Cardiolipin Biosynthesis CL(18:0/18:0/18:1(11Z)/16:1(9Z)) (SMP0078228, PW079244)

Organism: Bos taurus
Category: Metabolite Pathway / Metabolic
Propagated by homology from SMP0028030

Summary:
Cardiolipin (CL) is an important component of the inner mitochondrial membrane where it constitutes about 20% of the total lipid composition. It is essential for the optimal function of numerous enzymes that are involved in mitochondrial energy metabolism. (Wikipedia) Cardiolipin biosynthesis occurs mainly in the mitochondria, but there also exists an alternative synthesis route for CDP-diacylglycerol that takes place in the endoplasmic reticulum. This second route may supplement this pathway. All membrane-localized enzymes are coloured dark green in the image. First, dihydroxyacetone phosphate (or glycerone phosphate) from glycolysis is used by the cytosolic enzyme glycerol-3-phosphate dehydrogenase [NAD(+)] to synthesize sn-glycerol 3-phosphate. Second, the mitochondrial outer membrane enzyme glycerol-3-phosphate acyltransferase esterifies an acyl-group to the sn-1 position of sn-glycerol 3-phosphate to form 1-acyl-sn-glycerol 3-phosphate (lysophosphatidic acid or LPA). Third, the enzyme 1-acyl-sn-glycerol-3-phosphate acyltransferase converts LPA into phosphatidic acid (PA or 1,2-diacyl-sn-glycerol 3-phosphate) by esterifying an acyl-group to the sn-2 position of the glycerol backbone. PA is then transferred to the inner mitochondrial membrane to continue cardiolipin synthesis. Fourth, magnesium-dependent phosphatidate cytidylyltransferase catalyzes the conversion of PA into CDP-diacylglycerol. Fifth, CDP-diacylglycerol--glycerol-3-phosphate 3-phosphatidyltransferase synthesizes phosphatidylglycerophosphate (PGP). Sixth, phosphatidylglycerophosphatase and protein-tyrosine phosphatase dephosphorylates PGP to form phosphatidylglycerol (PG). Last, cardiolipin synthase catalyzes the synthesis of cardiolipin by transferring a phosphatidyl group from a second CDP-diacylglycerol to PG. It requires a divalent metal cation cofactor.

Proteins:
Glycerol-3-phosphate dehydrogenase [NAD(+)], cytoplasmic (GPD1, Q5EA88); Phosphatidate cytidylyltransferase 2 (CDS2, A0JNC1); Dihydroxyacetone phosphate acyltransferase (GNPAT, A4IF87); CDP-diacylglycerol--glycerol-3-phosphate 3-phosphatidyltransferase, mitochondrial (PGS1, Q2KJ28); CRLS1 protein (CRLS1, A5PJS7); Protein tyrosine phosphatase, mitochondrial 1 (PTPMT1, Q2NKZ7); 1-acyl-sn-glycerol-3-phosphate acyltransferase delta (AGPAT4, Q5E9R2)

Metabolites:
CDP-DG(18:0/18:0); CDP-DG(18:1(11Z)/16:1(9Z)); CL(18:0/18:0/18:1(11Z)/16:1(9Z)); Coenzyme A; Cytidine monophosphate; Cytidine triphosphate; Dihydroxyacetone phosphate; Glycerol 3-phosphate; Hydrogen Ion; LPA(18:0/0:0); NAD; NADH; PA(18:0/18:0); PG(18:0/18:0); PGP(18:0/18:0); Phosphate; Pyrophosphate; Stearoyl-CoA; Water

Reactions and transport:
1. NADH + Dihydroxyacetone phosphate + Hydrogen Ion => NAD + Glycerol 3-phosphate; catalysed by Glycerol-3-phosphate dehydrogenase [NAD(+)], cytoplasmic (GPD1)
2. Stearoyl-CoA + Glycerol 3-phosphate => Coenzyme A + LPA(18:0/0:0); catalysed by Dihydroxyacetone phosphate acyltransferase (GNPAT)
3. Stearoyl-CoA + LPA(18:0/0:0) => Coenzyme A + PA(18:0/18:0); catalysed by 1-acyl-sn-glycerol-3-phosphate acyltransferase delta (AGPAT4)
4. Transport: PA(18:0/18:0) [Mitochondrial Outer Membrane] => PA(18:0/18:0) [Mitochondrial Inner Membrane]
5. Cytidine triphosphate + PA(18:0/18:0) => Pyrophosphate + CDP-DG(18:0/18:0); catalysed by Phosphatidate cytidylyltransferase 2 (CDS2); EC 2.7.7.41
6. CDP-DG(18:0/18:0) + Glycerol 3-phosphate => Cytidine monophosphate + PGP(18:0/18:0); catalysed by CDP-diacylglycerol--glycerol-3-phosphate 3-phosphatidyltransferase, mitochondrial (PGS1); EC 2.7.8.5
7. Water + PGP(18:0/18:0) => PG(18:0/18:0) + Phosphate; catalysed by Protein tyrosine phosphatase, mitochondrial 1 (PTPMT1)
8. PG(18:0/18:0) + CDP-DG(18:1(11Z)/16:1(9Z)) => Cytidine monophosphate + CL(18:0/18:0/18:1(11Z)/16:1(9Z)); catalysed by CRLS1 protein (CRLS1)

Linked pathways:
Glycolysis via Dihydroxyacetone phosphate

References:
PMID 22409430, PMID 16305752, PMID 19393038